hydrogen production III in an organism or community that the file does not name
Subsystem of output (mishakula-group/BioEMMA_article), a genome-scale metabolic model of an organism or community that the file does not name. It holds 5 reactions and 9 genes.

- 2 H+ + 2 Reducedferredoxin => 2 Oxidizedferredoxin + H2 in the cytosol. hydrogen:ferredoxin oxidoreductase (EC 1.12.7.2), encoded by (BJKHBEAE_00769 or BJKHBEAE_01216) and BJKHBEAE_00770 and (BJKHBEAE_00772 or BJKHBEAE_01019 or BJKHBEAE_01222) and (BJKHBEAE_00773 or BJKHBEAE_01223) and BJKHBEAE_00774.
- 4 H+ [cytosol] + 2 Reducedferredoxin [cytosol] <=> 2 H+ [extracellular space] + 2 Oxidizedferredoxin [cytosol] + H2 [cytosol]. ferredoxin hydrogenase (chemiosmosis) (EC 1.12.7.2), encoded by (BJKHBEAE_00769 or BJKHBEAE_01216) and BJKHBEAE_00770 and (BJKHBEAE_00772 or BJKHBEAE_01019 or BJKHBEAE_01222) and (BJKHBEAE_00773 or BJKHBEAE_01223) and BJKHBEAE_00774.
- 2 H+ [cytosol] + H2 [cytosol] + Ubiquinone-8 [cytosol] => 2 H+ [extracellular space] + Ubiquinol-8 [cytosol]. hydrogenase (ubiquinone-8: 2 protons) (periplasm) (EC 1.12.7.2), encoded by (BJKHBEAE_00769 or BJKHBEAE_01216) and BJKHBEAE_00770 and (BJKHBEAE_00772 or BJKHBEAE_01019 or BJKHBEAE_01222) and (BJKHBEAE_00773 or BJKHBEAE_01223) and BJKHBEAE_00774.
- 2 H+ [cytosol] + H2 [cytosol] + Menaquinone 8 [cytosol] => 2 H+ [extracellular space] + Menaquinol 8 [cytosol]. Hydrogenase (menaquinone8: 2 protons) (periplasm) (EC 1.12.7.2), encoded by (BJKHBEAE_00769 or BJKHBEAE_01216) and BJKHBEAE_00770 and (BJKHBEAE_00772 or BJKHBEAE_01019 or BJKHBEAE_01222) and (BJKHBEAE_00773 or BJKHBEAE_01223) and BJKHBEAE_00774.
- 2 H+ [cytosol] + H2 [cytosol] + 2-Demethylmenaquinone 8 [cytosol] => 2 H+ [extracellular space] + 2-Demethylmenaquinol 8 [cytosol]. Hydrogenase (Demethylmenaquinone-8: 2 protons) (periplasm) (EC 1.12.7.2), encoded by (BJKHBEAE_00769 or BJKHBEAE_01216) and BJKHBEAE_00770 and (BJKHBEAE_00772 or BJKHBEAE_01019 or BJKHBEAE_01222) and (BJKHBEAE_00773 or BJKHBEAE_01223) and BJKHBEAE_00774.

Genes: BJKHBEAE_00769, BJKHBEAE_01216, BJKHBEAE_00770, BJKHBEAE_00772, BJKHBEAE_01019, BJKHBEAE_01222, BJKHBEAE_00773, BJKHBEAE_01223, BJKHBEAE_00774